One subsystem of AGORA2 Enterococcus mundtii CRL35, a genome-scale metabolic model of Enterococcus mundtii CRL35, version 2.01: 18 reactions and 19 genes.

- Acetaldehyde + CoA + NAD+ ⇌ Acetyl-CoA + H+ + NADH in the cytosol. acetaldehyde dehydrogenase (acetylating) (EC 1.2.1.10), encoded by AK89_RS07765.
- Acetyl-CoA + Carboxybiotin-carboxyl-carrier protein → Holocarboxylase (biotin covalent bound to Lys residue of apoC) + Malonyl-CoA in the cytosol. Acetyl-CoA:carbon-dioxide ligase (ADP-forming) (EC 6.4.1.2), encoded by AK89_RS04985 and AK89_RS04980.
- Acetyl-CoA + CO2 + Reduced ferredoxin ⇌ CoA + Oxidized ferredoxin + H+ + Pyruvate in the cytosol. Pyruvate-flavodoxin oxidoreductase (EC 1.2.7.-) (EC 1.2.7.1), encoded by AK89_RS09570.
- D-lactate + NAD+ ⇌ H+ + NADH + Pyruvate in the cytosol. D-Lactate Dehydrogenase (EC 1.1.1.28), encoded by AK89_RS01030.
- CoA + Pyruvate → Acetyl-CoA + Formate in the cytosol. pyruvate formate lyase (EC 2.3.1.54), encoded by AK89_RS03450 or AK89_RS03445.
- Acetyl-CoA + phosphate ⇌ Acetyl phosphate + CoA in the cytosol. phosphotransacetylase (EC 2.3.1.8), encoded by AK89_RS11875.
- Acetate + ATP ⇌ Acetyl phosphate + ADP in the cytosol. acetate kinase (EC 2.7.2.1), encoded by AK89_RS12865.
- H+ + O2 + phosphate + Pyruvate → Acetyl phosphate + CO2 + Hydrogen peroxide in the cytosol. pyruvate oxidase (EC 1.2.3.3), encoded by AK89_RS09855.
- D-Glyceraldehyde + H+ + NADH ⇌ Glycerol + NAD+ in the cytosol. alcohol dehydrogenase (glycerol) (EC 1.1.1.1), encoded by AK89_RS07765 or AK89_RS01330.
- glycerone + Phosphoenolpyruvate → Dihydroxyacetone phosphate + Pyruvate in the cytosol. Dihydroxyacetone phosphotransferase (EC 2.7.1.121), encoded by AK89_RS11280 or AK89_RS11280 or AK89_RS11270 or AK89_RS11275.
- Dihydroxyacetone phosphate → methylglyoxal + phosphate in the cytosol. Methylglyoxal Synthase (EC 4.2.3.3), encoded by AK89_RS06670.
- Reduced glutathione + methylglyoxal → (R)-S-lactoylglutathionate(1-) in the cytosol. Lactoylglutathione Lyase (EC 4.4.1.5), encoded by AK89_RS02305.
- H2O + (R)-S-lactoylglutathionate(1-) → Reduced glutathione + H+ + D-lactate in the cytosol. Hydroxyacylglutathione Hydrolase (EC 3.1.2.6), encoded by AK89_RS08310.
- 2 Ferricytochrome c + D-lactate → 2 Ferrocytochrome C + 2 H+ + Pyruvate in the cytosol. D-Lactate dehydrogenase irreversible (EC 1.1.2.4, 1.1.2.5), encoded by AK89_RS01030.
- D-lactate + Ubiquinone-8 → Pyruvate + Ubiquinol-8 in the cytosol. D-lactate dehydrogenase (EC 1.1.2.4), encoded by AK89_RS01030.
- 2 Ferricytochrome c + L-lactate → 2 Ferrocytochrome C + 2 H+ + Pyruvate in the cytosol. L-Lactate dehydrogenase, irreversible, encoded by AK89_RS05445 or AK89_RS04500.
- L-lactate + Ubiquinone-8 → Pyruvate + Ubiquinol-8 in the cytosol. L-Lactate dehydrogenase (ubiquinone) (EC 1.1.2.3), encoded by AK89_RS04500 or AK89_RS05445.
- L-lactate + Menaquinone 8 → Menaquinol 8 + Pyruvate in the cytosol. L-Lactate dehydrogenase (menaquinone) (EC 1.1.2.3), encoded by AK89_RS05445 or AK89_RS04500.

Genes: AK89_RS07765, AK89_RS04985, AK89_RS04980, AK89_RS12865, AK89_RS01330, AK89_RS11280, AK89_RS11270, AK89_RS11275, AK89_RS01030, AK89_RS08310, AK89_RS02305, AK89_RS05445, AK89_RS04500, AK89_RS06670, AK89_RS03450, AK89_RS03445, AK89_RS09570, AK89_RS11875, AK89_RS09855

Subsystem: Pyruvate metabolism